Organism: Bos taurus
Category: Metabolic

## Summary
A triglyceride (TG, triacylglycerol, TAG, or triacylglyceride) is an ester derived from glycerol and three fatty acids. Triglycerides are the main constituents of body fat in humans and other animals, as well as vegetable fat. They are also present in the blood to enable the bidirectional transference of adipose fat and blood glucose from the liver, and are a major component of human skin oils (Wikipedia). De novo biosynthesis of triglycerides is also known as the phosphatidic acid pathway, and it is mainly associated with the liver and adipose tissue. All membrane-localized enzymes are coloured dark green in the image. First, dihydroxyacetone phosphate (or glycerone phosphate) from glycolysis is used by the cytosolic enzyme glycerol-3-phosphate dehydrogenase [NAD(+)] to synthesize sn-glycerol 3-phosphate. Second, the mitochondrial outer membrane enzyme glycerol-3-phosphate acyltransferase esterifies an acyl-group to the sn-1 position of sn-glycerol 3-phosphate to form 1-acyl-sn-glycerol 3-phosphate (lysophosphatidic acid or LPA). The next three steps are localized to the endoplasmic reticulum membrane. The enzyme 1-acyl-sn-glycerol-3-phosphate acyltransferase converts LPA into phosphatidic acid (1,2-diacyl-sn-glycerol 3-phosphate) by esterifying an acyl-group to the sn-2 position of the glycerol backbone. Next, magnesium-dependent phosphatidate phosphatase catalyzes the conversion of phosphatidic acid into diacylglycerol. Last, the enzyme diacylglycerol O-acyltransferase synthesizes triacylglycerol from diacylglycerol and a fatty acyl-CoA.

## Proteins
Glycerol-3-phosphate dehydrogenase [NAD(+)], cytoplasmic (GPD1, Q5EA88); Dihydroxyacetone phosphate acyltransferase (GNPAT, A4IF87); Lipin 1 (LPIN1, E1BPE8); Diacylglycerol O-acyltransferase 1 (DGAT1, Q8MK44); 1-acyl-sn-glycerol-3-phosphate acyltransferase alpha (AGPAT1, Q95JH2)

## Metabolites
Coenzyme A; DG(20:3(5Z,8Z,11Z)/20:3(5Z,8Z,11Z)/0:0); Dihydroxyacetone phosphate; Docosanoyl-CoA; Glycerol 3-phosphate; Hydrogen Ion; LPA(20:3(5Z,8Z,11Z)/0:0); Meadoyl-CoA; NAD; NADH; PA(20:3(5Z,8Z,11Z)/20:3(5Z,8Z,11Z)); Phosphate; TG(20:3(5Z,8Z,11Z)/20:3(5Z,8Z,11Z)/22:0); Water

## Reactions
1. NADH + Dihydroxyacetone phosphate + Hydrogen Ion => NAD + Glycerol 3-phosphate; catalysed by Glycerol-3-phosphate dehydrogenase [NAD(+)], cytoplasmic (GPD1)
2. Meadoyl-CoA + Glycerol 3-phosphate => Coenzyme A + LPA(20:3(5Z,8Z,11Z)/0:0); catalysed by Dihydroxyacetone phosphate acyltransferase (GNPAT)
3. Transport: LPA(20:3(5Z,8Z,11Z)/0:0) [Mitochondrial Outer Membrane] => LPA(20:3(5Z,8Z,11Z)/0:0) [Endoplasmic Reticulum Membrane]
4. Meadoyl-CoA + LPA(20:3(5Z,8Z,11Z)/0:0) => Coenzyme A + PA(20:3(5Z,8Z,11Z)/20:3(5Z,8Z,11Z)); catalysed by 1-acyl-sn-glycerol-3-phosphate acyltransferase alpha (AGPAT1)
5. Water + PA(20:3(5Z,8Z,11Z)/20:3(5Z,8Z,11Z)) => DG(20:3(5Z,8Z,11Z)/20:3(5Z,8Z,11Z)/0:0) + Phosphate; catalysed by Lipin 1 (LPIN1)
6. DG(20:3(5Z,8Z,11Z)/20:3(5Z,8Z,11Z)/0:0) + Docosanoyl-CoA => Coenzyme A + TG(20:3(5Z,8Z,11Z)/20:3(5Z,8Z,11Z)/22:0); catalysed by Diacylglycerol O-acyltransferase 1 (DGAT1)

## Linked pathways
Glycolysis via Dihydroxyacetone phosphate

Pathway: De Novo Triacylglycerol Biosynthesis TG(20:3(5Z,8Z,11Z)/20:3(5Z,8Z,11Z)/22:0) (SMP0076596, PW077612)